Methylglyoxal Metabolism in Escherichia coli str. K-12 substr. MG1655
Subsystem of ecoli-GEM-notannoted (hongzhonglu/AlphaGEM), a genome-scale metabolic model of Escherichia coli str. K-12 substr. MG1655. It holds 9 reactions and 10 genes.
The model file names no subsystems; reactions are grouped by the subsystem or pathway that their identifiers have in BiGG, VMH, KEGG or MetaCyc, so a group may be only a fragment of its pathway.

- Dihydroxyacetone phosphate => Methylglyoxal + Phosphate in the cytoplasm. methylglyoxal synthase (EC 4.2.3.3), encoded by mgsA.
- Methylglyoxal + Reduced glutathione => (R)-S-Lactoylglutathione in the cytoplasm. lactoylglutathione lyase, encoded by gloA.
- H2O + (R)-S-Lactoylglutathione => D-Lactate + H+ + Reduced glutathione in the cytoplasm. hydroxyacylglutathione hydrolase (EC 3.1.2.6), encoded by gloB.
- H2O + Methylglyoxal => D-Lactate + H+ in the cytoplasm. glyoxalase III (EC 4.2.1.130), encoded by hchA.
- Methylglyoxal + H+ + Nicotinamide adenine dinucleotide phosphate - reduced => Acetol + Nicotinamide adenine dinucleotide phosphate in the cytoplasm. aldose reductase (methylglyoxal) (EC 1.1.1, 1.1.1.-), encoded by dkgA or dkgB or yeaE or gpr.
- Methylglyoxal + H+ + Nicotinamide adenine dinucleotide phosphate - reduced => L-Lactaldehyde + Nicotinamide adenine dinucleotide phosphate in the cytoplasm. L-Lactaldehyde:NADP+ 1-oxidoreductase (EC 1.1.1.283, 1.2.1.49), no gene assigned.
- Methylglyoxal + H+ + Nicotinamide adenine dinucleotide - reduced => D-Lactaldehyde + Nicotinamide adenine dinucleotide in the cytoplasm. D-Lactaldehyde:NAD+ 1-oxidoreductase, encoded by gldA.
- Methylglyoxal + H+ + Nicotinamide adenine dinucleotide - reduced => Acetol + Nicotinamide adenine dinucleotide in the cytoplasm. aldose reductase (methylglyoxal) (nadh), encoded by ydjG.
- H2O + O2 + Aminoacetone => Hydrogen peroxide + Methylglyoxal + Ammonium in the cytoplasm. Aminoacetone:oxygen oxidoreductase(deaminating)(flavin-containing) (EC 1.4.3.21, 1.4.3.4, 1.4.3.6), no gene assigned.